Microbial metabolism in diverse environments - Trinickia caryophylli (part 1 of 3)
KEGG pathway tcar01120
Organism: Trinickia caryophylli (Prokaryotes > Bacteria > Betaproteobacteria > Trinickia)
Projected from a reference pathway through KEGG orthologs, so not all of it need apply to this organism.
Class: Pathway map

Reductive pentose phosphate cycle (Calvin cycle) (module M00165, complete in this genome)
(1) CO2 + D-Ribulose 1,5-bisphosphate <=> 3-Phospho-D-glycerate. D-Ribulose 1,5-bisphosphate + CO2 + H2O <=> 2 3-Phospho-D-glycerate (R00024, EC 4.1.1.39). Catalysed by ribulose-bisphosphate carboxylase large chain: U0034_17455; ribulose-bisphosphate carboxylase small chain: U0034_17460.
(2) 3-Phospho-D-glycerate <=> 3-Phospho-D-glyceroyl phosphate. ATP + 3-Phospho-D-glycerate <=> ADP + 3-Phospho-D-glyceroyl phosphate (R01512, EC 2.7.2.3). Catalysed by phosphoglycerate kinase: U0034_13320.
(3) 3-Phospho-D-glyceroyl phosphate <=> D-Glyceraldehyde 3-phosphate. D-Glyceraldehyde 3-phosphate + Orthophosphate + NAD+ <=> 3-Phospho-D-glyceroyl phosphate + NADH + H+ (R01061, EC 1.2.1.12). Catalysed by glyceraldehyde 3-phosphate dehydrogenase (phosphorylating): gap (U0034_06575).
(4) D-Glyceraldehyde 3-phosphate <=> Glycerone phosphate (R01015, EC 5.3.1.1). Catalysed by triosephosphate isomerase (TIM): tpiA (U0034_15415).
(5) D-Glyceraldehyde 3-phosphate + Glycerone phosphate <=> D-Fructose 1,6-bisphosphate. D-Fructose 1,6-bisphosphate <=> Glycerone phosphate + D-Glyceraldehyde 3-phosphate (R01068, EC 4.1.2.13). Catalysed by fructose-bisphosphate aldolase, class I: U0034_08450; fructose-bisphosphate aldolase, class II: fba (U0034_13330), fba (U0034_17485).
(6) D-Fructose 1,6-bisphosphate <=> D-Fructose 6-phosphate. D-Fructose 1,6-bisphosphate + H2O <=> D-Fructose 6-phosphate + Orthophosphate (R00762, EC 3.1.3.11). Catalysed by fructose-1,6-bisphosphatase I / sedoheptulose-1,7-bisphosphatase: U0034_17470; fructose-1,6-bisphosphatase I: U0034_04205.
(7) D-Fructose 6-phosphate + D-Glyceraldehyde 3-phosphate <=> D-Erythrose 4-phosphate + D-Xylulose 5-phosphate (R01067, EC 2.2.1.1). Catalysed by transketolase: U0034_03665, U0034_03670, tkt (U0034_06580), tkt (U0034_17480), tkt (U0034_28175).
(8) D-Erythrose 4-phosphate + Glycerone phosphate <=> Sedoheptulose 1,7-bisphosphate. Sedoheptulose 1,7-bisphosphate <=> Glycerone phosphate + D-Erythrose 4-phosphate (R01829, EC 4.1.2.13). Catalysed by fructose-bisphosphate aldolase, class I: U0034_08450; fructose-bisphosphate aldolase, class II: fba.
(9) From the product of step 7: D-Erythrose 4-phosphate + D-Fructose 6-phosphate <=> Sedoheptulose 7-phosphate + D-Glyceraldehyde 3-phosphate. Sedoheptulose 7-phosphate + D-Glyceraldehyde 3-phosphate <=> D-Erythrose 4-phosphate + D-Fructose 6-phosphate (R08575, EC 2.2.1.2). Catalysed by transaldolase: tal (U0034_14970).
(10) From the product of step 8: Sedoheptulose 1,7-bisphosphate <=> Sedoheptulose 7-phosphate. Sedoheptulose 1,7-bisphosphate + H2O <=> Sedoheptulose 7-phosphate + Orthophosphate (R01845, EC 3.1.3.11, 3.1.3.37). Catalysed by fructose-1,6-bisphosphatase I / sedoheptulose-1,7-bisphosphatase: U0034_17470.
(11) Sedoheptulose 7-phosphate + D-Glyceraldehyde 3-phosphate <=> D-Ribose 5-phosphate + D-Xylulose 5-phosphate (R01641, EC 2.2.1.1). Catalysed by transketolase: U0034_03665, U0034_03670, tkt.
(12) D-Ribose 5-phosphate <=> D-Ribulose 5-phosphate (R01056, EC 5.3.1.6). Catalysed by ribose 5-phosphate isomerase A: rpiA (U0034_18825).
(13) From the product of step 11: D-Xylulose 5-phosphate <=> D-Ribulose 5-phosphate. D-Ribulose 5-phosphate <=> D-Xylulose 5-phosphate (R01529, EC 5.1.3.1). Catalysed by ribulose-phosphate 3-epimerase: rpe (U0034_07080).
(14) D-Ribulose 5-phosphate <=> D-Ribulose 1,5-bisphosphate. ATP + D-Ribulose 5-phosphate <=> ADP + D-Ribulose 1,5-bisphosphate (R01523, EC 2.7.1.19). Catalysed by phosphoribulokinase: U0034_17475.

Pentose phosphate pathway (Pentose phosphate cycle) (module M00004, complete in this genome)
(1) beta-D-Glucose 6-phosphate <=> D-Glucono-1,5-lactone 6-phosphate. beta-D-Glucose 6-phosphate + NADP+ <=> D-Glucono-1,5-lactone 6-phosphate + NADPH + H+ (R02736, EC 1.1.1.363, 1.1.1.49). Catalysed by glucose-6-phosphate 1-dehydrogenase: zwf (U0034_04515). Alternatively: beta-D-Glucose 6-phosphate + NAD+ <=> D-Glucono-1,5-lactone 6-phosphate + NADH + H+ (R10907, EC 1.1.1.363). Catalysed by glucose-6-phosphate 1-dehydrogenase: zwf.
(2) D-Glucono-1,5-lactone 6-phosphate <=> 6-Phospho-D-gluconate. D-Glucono-1,5-lactone 6-phosphate + H2O <=> 6-Phospho-D-gluconate (R02035, EC 3.1.1.31). Catalysed by 6-phosphogluconolactonase: pgl (U0034_04520); 6-phosphogluconolactonase: U0034_05135, U0034_15050, U0034_28550.
(3) 6-Phospho-D-gluconate <=> D-Ribulose 5-phosphate. 6-Phospho-D-gluconate + NADP+ <=> D-Ribulose 5-phosphate + CO2 + NADPH + H+ (R01528, EC 1.1.1.44). Catalysed by 6-phosphogluconate dehydrogenase: gndA (U0034_23105). Alternatively: 6-Phospho-D-gluconate + NAD+ <=> D-Ribulose 5-phosphate + CO2 + NADH + H+ (R10221, EC 1.1.1.343). Catalysed by 6-phosphogluconate dehydrogenase: gndA.
(4) D-Ribulose 5-phosphate <=> D-Xylulose 5-phosphate. Reaction R01529 (rpe), as in step 13 of module M00165.
(5) From the product of step 3: D-Ribulose 5-phosphate <=> D-Ribose 5-phosphate. Reaction R01056 (rpiA), as in step 12 of module M00165.
(6) D-Ribose 5-phosphate + D-Xylulose 5-phosphate <=> Sedoheptulose 7-phosphate + D-Glyceraldehyde 3-phosphate. Reaction R01641 (U0034_03665, U0034_03670, tkt), as in step 11 of module M00165.
(7) Sedoheptulose 7-phosphate + D-Glyceraldehyde 3-phosphate <=> D-Erythrose 4-phosphate + D-Fructose 6-phosphate. Reaction R08575 (tal), as in step 9 of module M00165.
(8) D-Erythrose 4-phosphate + D-Xylulose 5-phosphate <=> D-Fructose 6-phosphate + D-Glyceraldehyde 3-phosphate. Reaction R01067 (U0034_03665, U0034_03670, tkt), as in step 7 of module M00165.
(9) D-Fructose 6-phosphate <=> alpha-D-Glucose 6-phosphate. alpha-D-Glucose 6-phosphate <=> D-Fructose 6-phosphate (R13199, EC 5.3.1.9). Catalysed by glucose-6-phosphate isomerase: pgi (U0034_00675).
(10) alpha-D-Glucose 6-phosphate <=> beta-D-Glucose 6-phosphate (R02739, EC 5.3.1.9). Catalysed by glucose-6-phosphate isomerase: pgi.

Benzoate degradation, benzoate => catechol / methylbenzoate => methylcatechol (module M00551, complete in this genome)
(1) Benzoate <=> (1R,6S)-1,6-Dihydroxycyclohexa-2,4-diene-1-carboxylate. Benzoate + NADH + H+ + Oxygen <=> (1R,6S)-1,6-Dihydroxycyclohexa-2,4-diene-1-carboxylate + NAD+ (R05621, EC 1.14.12.10). Catalysed by benzoate/toluate 1,2-dioxygenase subunit alpha: benA (U0034_22870); benzoate/toluate 1,2-dioxygenase subunit beta: benB (U0034_22865); benzoate/toluate 1,2-dioxygenase reductase component: benC (U0034_22860).
(2) (1R,6S)-1,6-Dihydroxycyclohexa-2,4-diene-1-carboxylate <=> Catechol. (1R,6S)-1,6-Dihydroxycyclohexa-2,4-diene-1-carboxylate + NAD+ <=> Catechol + NADH + CO2 + H+ (R00813, EC 1.3.1.25). Catalysed by dihydroxycyclohexadiene carboxylate dehydrogenase: U0034_22855.
(3) New starting compound: Toluate <=> cis-1,2-Dihydroxy-4-methylcyclohexa-3,5-diene-1-carboxylate. Toluate + Oxygen + NADH + H+ <=> cis-1,2-Dihydroxy-4-methylcyclohexa-3,5-diene-1-carboxylate + NAD+ (R05290, EC 1.14.12.-). Catalysed by benzoate/toluate 1,2-dioxygenase subunit alpha: benA; benzoate/toluate 1,2-dioxygenase subunit beta: benB; benzoate/toluate 1,2-dioxygenase reductase component: benC.
(4) cis-1,2-Dihydroxy-4-methylcyclohexa-3,5-diene-1-carboxylate <=> 4-Methylcatechol. cis-1,2-Dihydroxy-4-methylcyclohexa-3,5-diene-1-carboxylate + NAD+ <=> 4-Methylcatechol + CO2 + NADH + H+ (R05292, EC 1.3.1.67). Catalysed by dihydroxycyclohexadiene carboxylate dehydrogenase: U0034_22855.
(5) New starting compound: o-Toluate <=> 1,2-Dihydroxy-6-methylcyclohexa-3,5-dienecarboxylate. o-Toluate + Oxygen + NADH + H+ <=> 1,2-Dihydroxy-6-methylcyclohexa-3,5-dienecarboxylate + NAD+ (R05428, EC 1.14.12.-). Catalysed by benzoate/toluate 1,2-dioxygenase subunit alpha: benA; benzoate/toluate 1,2-dioxygenase subunit beta: benB; benzoate/toluate 1,2-dioxygenase reductase component: benC.
(6) 1,2-Dihydroxy-6-methylcyclohexa-3,5-dienecarboxylate <=> 2,3-Dihydroxytoluene. 1,2-Dihydroxy-6-methylcyclohexa-3,5-dienecarboxylate + NAD+ <=> 2,3-Dihydroxytoluene + NADH + CO2 + H+ (R05314, EC 1.3.1.68). Catalysed by dihydroxycyclohexadiene carboxylate dehydrogenase: U0034_22855.
(7) New starting compound: m-Methylbenzoate <=> 1,6-Dihydroxy-5-methylcyclohexa-2,4-dienecarboxylate. m-Methylbenzoate + NADH + Oxygen + H+ <=> 1,6-Dihydroxy-5-methylcyclohexa-2,4-dienecarboxylate + NAD+ (R05665, EC 1.14.12.-). Catalysed by benzoate/toluate 1,2-dioxygenase subunit alpha: benA; benzoate/toluate 1,2-dioxygenase subunit beta: benB; benzoate/toluate 1,2-dioxygenase reductase component: benC.
(8) 1,6-Dihydroxy-5-methylcyclohexa-2,4-dienecarboxylate <=> 2,3-Dihydroxytoluene. 1,6-Dihydroxy-5-methylcyclohexa-2,4-dienecarboxylate + NAD+ <=> 2,3-Dihydroxytoluene + CO2 + NADH + H+ (R05309, EC 1.3.1.-). Catalysed by dihydroxycyclohexadiene carboxylate dehydrogenase: U0034_22855.

Methylcitrate cycle (module M00982, complete in this genome)
(1) Oxaloacetate + Propanoyl-CoA <=> 2-Methylcitrate. 2-Methylcitrate + CoA <=> Propanoyl-CoA + Oxaloacetate + H2O (R00931, EC 2.3.3.5). Catalysed by 2-methylcitrate synthase: prpC (U0034_20305), prpC (U0034_26840).
(2) 2-Methylcitrate <=> 2-Methyl-trans-aconitate. 2-Methylcitrate <=> 2-Methyl-trans-aconitate + H2O (R11263, EC 4.2.1.117). Catalysed by 2-methylcitrate dehydratase (2-methyl-trans-aconitate forming): acnD (U0034_20295).
(3) 2-Methyl-trans-aconitate <=> (Z)-But-2-ene-1,2,3-tricarboxylate (R11264, EC 5.3.3.-). Catalysed by 2-methylaconitate isomerase: prpF (U0034_20290).
* Alternative to steps 2-3: 2-Methylcitrate <=> (Z)-But-2-ene-1,2,3-tricarboxylate. 2-Methylcitrate <=> (Z)-But-2-ene-1,2,3-tricarboxylate + H2O (R04424, EC 4.2.1.79). Catalysed by 2-methylcitrate dehydratase: U0034_26830.
(4) (Z)-But-2-ene-1,2,3-tricarboxylate <=> (2S,3R)-3-Hydroxybutane-1,2,3-tricarboxylate. (2S,3R)-3-Hydroxybutane-1,2,3-tricarboxylate <=> (Z)-But-2-ene-1,2,3-tricarboxylate + H2O (R04425, EC 4.2.1.99). Catalysed by aconitate hydratase 2 / 2-methylisocitrate dehydratase: acnB (U0034_25210); aconitate hydratase A / 2-methylisocitrate dehydratase: acnA (U0034_26825).
(5) (2S,3R)-3-Hydroxybutane-1,2,3-tricarboxylate <=> Succinate. (2S,3R)-3-Hydroxybutane-1,2,3-tricarboxylate <=> Pyruvate + Succinate (R00409, EC 4.1.3.30). Catalysed by isocitrate/methylisocitrate lyase: aceA (U0034_01910); methylisocitrate lyase: prpB (U0034_20310), prpB (U0034_26845).
(6) Succinate <=> Fumarate. Quinone + Succinate <=> Hydroquinone + Fumarate (R02164, EC 1.3.5.1). Catalysed by succinate dehydrogenase flavoprotein subunit: sdhA (U0034_26875); succinate dehydrogenase iron-sulfur subunit: U0034_26880; succinate dehydrogenase cytochrome b subunit: sdhC (U0034_26865); succinate dehydrogenase membrane anchor subunit: sdhD (U0034_26870).
(7) Fumarate <=> (S)-Malate. (S)-Malate <=> Fumarate + H2O (R01082, EC 4.2.1.2). Catalysed by fumarate hydratase, class I: U0034_03375; fumarate hydratase, class II: fumC (U0034_15740).
(8) (S)-Malate <=> Oxaloacetate. (S)-Malate + NAD+ <=> Oxaloacetate + NADH + H+ (R00342, EC 1.1.1.37). Catalysed by malate dehydrogenase: U0034_26855.

Entner-Doudoroff pathway, glucose-6P => glyceraldehyde-3P + pyruvate (module M00008, complete in this genome)
(1) beta-D-Glucose 6-phosphate <=> D-Glucono-1,5-lactone 6-phosphate. Reaction R02736 (zwf), as in step 1 of module M00004.
(2) D-Glucono-1,5-lactone 6-phosphate <=> 6-Phospho-D-gluconate. Reaction R02035 (pgl, U0034_05135, U0034_15050, U0034_28550), as in step 2 of module M00004.
(3) 6-Phospho-D-gluconate <=> 2-Dehydro-3-deoxy-6-phospho-D-gluconate. 6-Phospho-D-gluconate <=> 2-Dehydro-3-deoxy-6-phospho-D-gluconate + H2O (R02036, EC 4.2.1.12). Catalysed by phosphogluconate dehydratase: edd (U0034_06515).
(4) 2-Dehydro-3-deoxy-6-phospho-D-gluconate <=> D-Glyceraldehyde 3-phosphate + Pyruvate (R05605, EC 4.1.2.14). Catalysed by 2-dehydro-3-deoxyphosphogluconate aldolase / (4S)-4-hydroxy-2-oxoglutarate aldolase: eda (U0034_06510).

Catechol ortho-cleavage, catechol => 3-oxoadipate (module M00568, complete in this genome)
(1) Catechol <=> cis,cis-Muconate. Catechol + Oxygen <=> cis,cis-Muconate (R00817, EC 1.13.11.1). Catalysed by catechol 1,2-dioxygenase: catA (U0034_22875).
(2) cis,cis-Muconate <=> (S)-5-Oxo-2,5-dihydrofuran-2-acetate (R06989, EC 5.5.1.1). Catalysed by muconate cycloisomerase: U0034_22885.
(3) (S)-5-Oxo-2,5-dihydrofuran-2-acetate <=> 2-Oxo-2,3-dihydrofuran-5-acetate (R06990, EC 5.3.3.4). Catalysed by muconolactone D-isomerase: catC (U0034_22890).
(4) 2-Oxo-2,3-dihydrofuran-5-acetate <=> 3-Oxoadipate. 2-Oxo-2,3-dihydrofuran-5-acetate + H2O <=> 3-Oxoadipate (R02991, EC 3.1.1.24). Catalysed by 3-oxoadipate enol-lactonase: U0034_17845, pcaD (U0034_22765), pcaD (U0034_26250).

Ectoine degradation, ectoine => aspartate (module M00919, complete in this genome)
(1) Ectoine <=> N(alpha)-Acetyl-L-2,4-diaminobutyrate. Ectoine + H2O <=> N(alpha)-Acetyl-L-2,4-diaminobutyrate (R09800, EC 3.5.4.44). Catalysed by ectoine hydrolase: doeA (U0034_21965).
(2) N(alpha)-Acetyl-L-2,4-diaminobutyrate <=> L-2,4-Diaminobutanoate. N(alpha)-Acetyl-L-2,4-diaminobutyrate + H2O <=> L-2,4-Diaminobutanoate + Acetate (R09801, EC 3.5.1.125). Catalysed by N2-acetyl-L-2,4-diaminobutanoate deacetylase: doeB (U0034_21960).
(3) L-2,4-Diaminobutanoate <=> L-Aspartate 4-semialdehyde. L-Glutamate + L-Aspartate 4-semialdehyde <=> 2-Oxoglutarate + L-2,4-Diaminobutanoate (R06977, EC 2.6.1.76). Catalysed by L-2,4-diaminobutyrate transaminase: U0034_21945.
(4) L-Aspartate 4-semialdehyde <=> L-Aspartate. L-Aspartate 4-semialdehyde + NAD+ + H2O <=> L-Aspartate + NADH + H+ (R09805, EC 1.2.1.-). Catalysed by aspartate-semialdehyde dehydrogenase: U0034_21950.

Assimilatory nitrate reduction, nitrate => ammonia (module M00531, complete in this genome)
(1) Nitrate <=> Nitrite. Nitrite + Acceptor + H2O <=> Nitrate + Reduced acceptor (R00798, EC 1.7.99.-). Catalysed by nitrate reductase / nitrite oxidoreductase, alpha subunit: U0034_11355; nitrate reductase / nitrite oxidoreductase, beta subunit: narH (U0034_11350); assimilatory nitrate reductase catalytic subunit: U0034_20205; nitrate reductase gamma subunit: narI (U0034_11340).
(2) Nitrite <=> Ammonia. Ammonia + 3 NAD+ + 2 H2O <=> Nitrite + 3 NADH + 3 H+ (R00787, EC 1.7.1.4). Catalysed by nitrite reductase [NAD(P)H] small subunit: nirD (U0034_20210); nitrite reductase [NAD(P)H] large subunit: nirB (U0034_20215). Alternatively: Ammonia + 3 NADP+ + 2 H2O <=> Nitrite + 3 NADPH + 3 H+ (R00789, EC 1.7.1.4). Catalysed by nitrite reductase [NAD(P)H] small subunit: nirD; nitrite reductase [NAD(P)H] large subunit: nirB.

Anthranilate degradation, anthranilate => catechol (module M00637, complete in this genome)
(1) Anthranilate <=> Catechol. Anthranilate + Oxygen + NADH + H+ <=> Catechol + Ammonia + CO2 + NAD+ (R00823, EC 1.14.12.1). Catalysed by anthranilate 1,2-dioxygenase (deaminating, decarboxylating) large subunit: antA (U0034_03880); anthranilate 1,2-dioxygenase (deaminating, decarboxylating) small subunit: antB (U0034_03875); anthranilate 1,2-dioxygenase reductase component: antC (U0034_03870). Alternatively: Anthranilate + Oxygen + NADPH + H+ <=> Catechol + Ammonia + CO2 + NADP+ (R00825, EC 1.14.12.1). Catalysed by anthranilate 1,2-dioxygenase (deaminating, decarboxylating) large subunit: antA; anthranilate 1,2-dioxygenase (deaminating, decarboxylating) small subunit: antB; anthranilate 1,2-dioxygenase reductase component: antC.

Phosphate acetyltransferase-acetate kinase pathway, acetyl-CoA => acetate (module M00579, complete in this genome)
(1) Acetyl-CoA <=> Acetyl phosphate. Acetyl-CoA + Orthophosphate <=> CoA + Acetyl phosphate (R00230, EC 2.3.1.8). Catalysed by phosphate acetyltransferase: U0034_18930.
(2) Acetyl phosphate <=> Acetate. ATP + Acetate <=> ADP + Acetyl phosphate (R00315, EC 2.7.2.1). Catalysed by acetate kinase: U0034_00735.

Reductive citrate cycle (Arnon-Buchanan cycle) (module M00173, partly present)
(1) Acetyl-CoA <=> Pyruvate. Reaction R01196 or R10866. No gene is listed for this step.
(2) Pyruvate <=> Phosphoenolpyruvate. ATP + Pyruvate + H2O <=> AMP + Phosphoenolpyruvate + Orthophosphate (R00199, EC 2.7.9.2). Catalysed by pyruvate, water dikinase: ppsA (U0034_01680), ppsA (U0034_16565).
(3) Phosphoenolpyruvate <=> Oxaloacetate. Orthophosphate + Oxaloacetate <=> H2O + Phosphoenolpyruvate + CO2 (R00345, EC 4.1.1.31). Catalysed by phosphoenolpyruvate carboxylase: ppc (U0034_14545).
(4) Oxaloacetate <=> (S)-Malate. Reaction R00342 (U0034_26855), as in step 8 of module M00982.
(5) (S)-Malate <=> Fumarate. Reaction R01082 (U0034_03375, fumC), as in step 7 of module M00982.
(6) Fumarate <=> Succinate. Reaction R02164 (sdhA, U0034_26880, sdhC, sdhD), as in step 6 of module M00982.
(7) Succinate <=> Succinyl-CoA. ATP + Succinate + CoA <=> ADP + Orthophosphate + Succinyl-CoA (R00405, EC 6.2.1.5). Catalysed by succinyl-CoA synthetase alpha subunit: sucD (U0034_13080); succinyl-CoA synthetase beta subunit: sucC (U0034_13075).
(8) Succinyl-CoA <=> 2-Oxoglutarate. Reaction R01197. No gene is listed for this step.
(9) 2-Oxoglutarate <=> Isocitrate. Isocitrate + NADP+ <=> 2-Oxoglutarate + CO2 + NADPH + H+ (R00267, EC 1.1.1.42). Catalysed by isocitrate dehydrogenase: icd (U0034_13925).
(10) Isocitrate <=> cis-Aconitate. Isocitrate <=> cis-Aconitate + H2O (R01900, EC 4.2.1.3). Catalysed by aconitate hydratase: acnA; aconitate hydratase 2 / 2-methylisocitrate dehydratase: acnB.
(11) cis-Aconitate <=> Citrate. Citrate <=> cis-Aconitate + H2O (R01325, EC 4.2.1.3). Catalysed by aconitate hydratase: acnA; aconitate hydratase 2 / 2-methylisocitrate dehydratase: acnB.
(12) Citrate <=> (3S)-Citryl-CoA. Reaction R01322. No gene is listed for this step.
(13) (3S)-Citryl-CoA <=> Oxaloacetate + Acetyl-CoA. Reaction R00354. No gene is listed for this step.

Phenylacetate degradation, phenylaxetate => acetyl-CoA/succinyl-CoA (module M00878, partly present)
(1) Phenylacetic acid <=> Phenylacetyl-CoA. ATP + Phenylacetic acid + CoA <=> AMP + Diphosphate + Phenylacetyl-CoA (R02539, EC 6.2.1.30). Catalysed by phenylacetate-CoA ligase: paaK (U0034_07065).
(2) Phenylacetyl-CoA <=> 2-(1,2-Epoxy-1,2-dihydrophenyl)acetyl-CoA. Phenylacetyl-CoA + Oxygen + NADPH + H+ <=> 2-(1,2-Epoxy-1,2-dihydrophenyl)acetyl-CoA + H2O + NADP+ (R09838, EC 1.14.13.149). Catalysed by ring-1,2-phenylacetyl-CoA epoxidase subunit PaaA: paaA (U0034_08265); ring-1,2-phenylacetyl-CoA epoxidase subunit PaaB: paaB (U0034_08270); ring-1,2-phenylacetyl-CoA epoxidase subunit PaaC: paaC (U0034_08275); ring-1,2-phenylacetyl-CoA epoxidase subunit PaaD: paaD (U0034_08280); ring-1,2-phenylacetyl-CoA epoxidase subunit PaaE: paaE (U0034_08285).
(3) 2-(1,2-Epoxy-1,2-dihydrophenyl)acetyl-CoA <=> 2-Oxepin-2(3H)-ylideneacetyl-CoA (R09837, EC 5.3.3.18). Catalysed by 2-(1,2-epoxy-1,2-dihydrophenyl)acetyl-CoA isomerase: paaG (U0034_07055).
(4) 2-Oxepin-2(3H)-ylideneacetyl-CoA <=> 3-Oxo-5,6-dehydrosuberyl-CoA semialdehyde. Reaction R09836. No gene is listed for this step.
(5) 3-Oxo-5,6-dehydrosuberyl-CoA semialdehyde <=> 3-Oxo-5,6-dehydrosuberyl-CoA. Reaction R09820. No gene is listed for this step.
(6) 3-Oxo-5,6-dehydrosuberyl-CoA <=> 5-Carboxy-2-pentenoyl-CoA. 3-Oxo-5,6-dehydrosuberyl-CoA + CoA <=> 5-Carboxy-2-pentenoyl-CoA + Acetyl-CoA (R09839, EC 2.3.1.223). Catalysed by 2-(1,2-epoxy-1,2-dihydrophenyl)acetyl-CoA isomerase: paaG.
(7) 5-Carboxy-2-pentenoyl-CoA <=> (3S)-3-Hydroxyadipyl-CoA. 5-Carboxy-2-pentenoyl-CoA + H2O <=> (3S)-3-Hydroxyadipyl-CoA (R06942, EC 4.2.1.17). Catalysed by enoyl-CoA hydratase: U0034_07040.
(8) (3S)-3-Hydroxyadipyl-CoA <=> 3-Oxoadipyl-CoA. Reaction R06941. No gene is listed for this step.
(9) 3-Oxoadipyl-CoA <=> Succinyl-CoA. Succinyl-CoA + Acetyl-CoA <=> CoA + 3-Oxoadipyl-CoA (R00829, EC 2.3.1.16, 2.3.1.174). Catalysed by acetyl-CoA acyltransferase: U0034_12580; 3-oxoadipyl-CoA thiolase: pcaF (U0034_07050), pcaF (U0034_22760).

Denitrification, nitrate => nitrogen (module M00529, partly present)
(1) Nitrate <=> Nitrite. Reaction R00798 (U0034_11355, narH, U0034_20205, narI), as in step 1 of module M00531.
(2) Nitrite <=> Nitric oxide. Nitric oxide + H2O + Ferricytochrome c <=> Nitrite + Ferrocytochrome c + H+ (R00783, EC 1.7.2.1). Catalysed by nitrite reductase (NO-forming): nirK (U0034_18820). Alternatively: Nitric oxide + H2O + Oxidized azurin <=> Nitrite + Reduced azurin + H+ (R00785, EC 1.7.2.1). Catalysed by nitrite reductase (NO-forming): nirK.
(3) Nitric oxide <=> Nitrous oxide. 2 Nitric oxide + 2 Ferrocytochrome c + 2 H+ <=> Nitrous oxide + 2 Ferricytochrome c + H2O (R00294, EC 1.7.2.5). Catalysed by nitric oxide reductase subunit B: U0034_23890.
(4) Nitrous oxide <=> Nitrogen. Nitrogen + 2 Ferricytochrome c + H2O <=> Nitrous oxide + 2 Ferrocytochrome c + 2 H+ (R02804, EC 1.7.2.4). Catalysed by nitrous-oxide reductase: nosZ (U0034_10860).

Assimilatory sulfate reduction, sulfate => H2S (module M00176, partly present)
(1) Sulfate <=> Adenylyl sulfate. ATP + Sulfate <=> Diphosphate + Adenylyl sulfate (R00529, EC 2.7.7.4). Catalysed by sulfate adenylyltransferase subunit 1: U0034_10240, U0034_14305; sulfate adenylyltransferase subunit 2: cysD (U0034_10235), cysD (U0034_14300).
(2) Adenylyl sulfate <=> 3'-Phosphoadenylyl sulfate. ATP + Adenylyl sulfate <=> ADP + 3'-Phosphoadenylyl sulfate (R00509, EC 2.7.1.25). Catalysed by adenylylsulfate kinase: cysC (U0034_05050), cysC (U0034_10215), cysC (U0034_27710).
(3) 3'-Phosphoadenylyl sulfate <=> Sulfite. Thioredoxin + 3'-Phosphoadenylyl sulfate <=> Thioredoxin disulfide + Sulfite + Adenosine 3',5'-bisphosphate (R02021, EC 1.8.4.8). Catalysed by phosphoadenosine phosphosulfate reductase: U0034_14295.
(4) Sulfite <=> Hydrogen sulfide. Hydrogen sulfide + 3 NADP+ + 3 H2O <=> Sulfite + 3 NADPH + 3 H+ (R00858, EC 1.8.1.2). Catalysed by sulfite reductase (NADPH) hemoprotein beta-component: U0034_14285.

Galacturonate degradation, bacteria, galacturonate => pyruvate + glyceraldehyde-3P (module M00631, partly present)
(1) D-Galacturonate <=> D-Tagaturonate. Reaction R01983. No gene is listed for this step.
(2) D-Tagaturonate <=> D-Altronate. D-Altronate + NAD+ <=> D-Tagaturonate + NADH + H+ (R02555, EC 1.1.1.58). Catalysed by tagaturonate reductase: U0034_01115.
(3) D-Altronate <=> 2-Dehydro-3-deoxy-D-gluconate. D-Altronate <=> 2-Dehydro-3-deoxy-D-gluconate + H2O (R01540, EC 4.2.1.7). Catalysed by altronate dehydratase large subunit: U0034_00815.
(4) 2-Dehydro-3-deoxy-D-gluconate <=> 2-Dehydro-3-deoxy-6-phospho-D-gluconate. ATP + 2-Dehydro-3-deoxy-D-gluconate <=> ADP + 2-Dehydro-3-deoxy-6-phospho-D-gluconate (R01541, EC 2.7.1.45). Catalysed by 2-dehydro-3-deoxygluconokinase: U0034_00310.
(5) 2-Dehydro-3-deoxy-6-phospho-D-gluconate <=> Pyruvate + D-Glyceraldehyde 3-phosphate. Reaction R05605 (eda), as in step 4 of module M00008.

Dimethylsulfoniopropionate (DMSP) degradation, demethylation pathway, DMSP => methanethiol (module M00990, partly present)
(1) S,S-Dimethyl-beta-propiothetin <=> 3-(Methylthio)propanoate. Reaction R10333. No gene is listed for this step.
(2) 3-(Methylthio)propanoate <=> 3-(Methylthio)propanoyl-CoA. ATP + 3-(Methylthio)propanoate + CoA <=> AMP + Diphosphate + 3-(Methylthio)propanoyl-CoA (R10820, EC 6.2.1.44). Catalysed by 3-(methylthio)propionyl---CoA ligase: U0034_00625, U0034_20300.
(3) 3-(Methylthio)propanoyl-CoA <=> 3-(Methylthio)acryloyl-CoA. 3-(Methylthio)propanoyl-CoA + Acceptor <=> 3-(Methylthio)acryloyl-CoA + Reduced acceptor (R11130, EC 1.3.99.41). Catalysed by 3-(methylsulfanyl)propanoyl-CoA dehydrogenase: U0034_12570, U0034_16270.
(4) 3-(Methylthio)acryloyl-CoA <=> Methanethiol + Acetaldehyde. Reaction R10936. No gene is listed for this step.

Further reactions
* Acetyl-CoA <=> Malonyl-CoA. ATP + Acetyl-CoA + HCO3- <=> ADP + Orthophosphate + Malonyl-CoA (R00742, EC 6.4.1.2). Catalysed by acetyl-CoA carboxylase, biotin carboxylase subunit: accC (U0034_06730), accC (U0034_24870); acetyl-CoA carboxylase carboxyl transferase subunit alpha: U0034_02440; acetyl-CoA carboxylase carboxyl transferase subunit beta: accD (U0034_27070); acetyl-CoA carboxylase biotin carboxyl carrier protein: accB (U0034_06725), accB (U0034_24875).
* 3-Hydroxypropionyl-CoA <=> Propenoyl-CoA. 3-Hydroxypropionyl-CoA <=> Propenoyl-CoA + H2O (R03045, EC 4.2.1.17). Catalysed by enoyl-CoA hydratase: U0034_07040.
* Crotonoyl-CoA <=> (S)-3-Hydroxybutanoyl-CoA. (S)-3-Hydroxybutanoyl-CoA <=> Crotonoyl-CoA + H2O (R03026, EC 4.2.1.17). Catalysed by enoyl-CoA hydratase: U0034_07040.
* (S)-3-Hydroxybutanoyl-CoA <=> Acetoacetyl-CoA. (S)-3-Hydroxybutanoyl-CoA + NAD+ <=> Acetoacetyl-CoA + NADH + H+ (R01975, EC 1.1.1.35). Catalysed by 3-hydroxyacyl-CoA dehydrogenase: U0034_00620, U0034_12575, U0034_16300.
* Acetoacetyl-CoA <=> Acetyl-CoA. 2 Acetyl-CoA <=> CoA + Acetoacetyl-CoA (R00238, EC 2.3.1.16, 2.3.1.9). Catalysed by acetyl-CoA C-acetyltransferase: U0034_00135, bktB (U0034_00160), U0034_11545, U0034_19050, U0034_20015; acetyl-CoA acyltransferase: U0034_12580.
* Catechol <=> 2-Hydroxymuconate semialdehyde. Catechol + Oxygen <=> 2-Hydroxymuconate semialdehyde (R00816, EC 1.13.11.2). Catalysed by catechol 2,3-dioxygenase: U0034_28640.
* Acetaldehyde <=> Acetyl-CoA. Acetaldehyde + CoA + NAD+ <=> Acetyl-CoA + NADH + H+ (R00228, EC 1.2.1.10). Catalysed by acetaldehyde dehydrogenase / alcohol dehydrogenase: adhE (U0034_03560).
* 4-Methylcatechol <=> 2-Hydroxy-5-methyl-cis,cis-muconic semialdehyde. 4-Methylcatechol + Oxygen <=> 2-Hydroxy-5-methyl-cis,cis-muconic semialdehyde (R05295, EC 1.13.11.2). Catalysed by catechol 2,3-dioxygenase: U0034_28640.
* Acetoacetyl-CoA <=> (R)-3-Hydroxybutanoyl-CoA. (R)-3-Hydroxybutanoyl-CoA + NADP+ <=> Acetoacetyl-CoA + NADPH + H+ (R01977, EC 1.1.1.36). Catalysed by acetoacetyl-CoA reductase: U0034_00140, U0034_00730, phbB (U0034_28155).
* Oxaloacetate + Acetyl-CoA <=> Citrate. Citrate + CoA <=> Acetyl-CoA + H2O + Oxaloacetate (R00351, EC 2.3.3.1, 2.3.3.5). Catalysed by citrate synthase: gltA (U0034_26890); 2-methylcitrate synthase: prpC.
* Isocitrate <=> Oxalosuccinate. Isocitrate + NADP+ <=> Oxalosuccinate + NADPH + H+ (R01899, EC 1.1.1.42). Catalysed by isocitrate dehydrogenase: icd.
* Oxalosuccinate <=> 2-Oxoglutarate. Oxalosuccinate <=> 2-Oxoglutarate + CO2 (R00268, EC 1.1.1.42). Catalysed by isocitrate dehydrogenase: icd.
* 2-Oxoglutarate <=> L-Glutamate. L-Glutamate + NADP+ + H2O <=> 2-Oxoglutarate + Ammonia + NADPH + H+ (R00248, EC 1.4.1.13, 1.4.1.3). Catalysed by glutamate dehydrogenase (NAD(P)+): U0034_06475; glutamate synthase (NADPH) large chain: U0034_07800; glutamate synthase (NADPH) small chain: U0034_07795.
* 5-Oxopentanoate <=> Glutarate. 5-Oxopentanoate + NAD+ + H2O <=> Glutarate + NADH + H+ (R02401, EC 1.2.1.20). Catalysed by succinate-semialdehyde dehydrogenase / glutarate-semialdehyde dehydrogenase: U0034_01515, U0034_21410, U0034_23055, U0034_26555, U0034_28665.
* Glutarate <=> Glutaryl-CoA. Glutarate + Succinyl-CoA <=> Glutaryl-CoA + Succinate (R13035, EC 2.8.3.-). Catalysed by glutaryl-CoA transferase: U0034_17075, U0034_24665.
* Glutaryl-CoA <=> Crotonoyl-CoA. Glutaryl-CoA + Electron-transferring flavoprotein <=> Crotonoyl-CoA + Reduced electron-transferring flavoprotein + CO2 (R02488, EC 1.3.8.6). Catalysed by glutaryl-CoA dehydrogenase: U0034_05485.
* D-Lysine <=> 6-Amino-2-oxohexanoate (R13034). Catalysed by D-lysine oxidase: U0034_23120.
* Delta1-Piperideine-2-carboxylate <=> L-Pipecolate. L-Pipecolate + NADP+ <=> Delta1-Piperideine-2-carboxylate + NADPH + H+ (R02203, EC 1.5.1.1). Catalysed by 1-piperideine-2-carboxylate/1-pyrroline-2-carboxylate reductase [NAD(P)H]: lhpI (U0034_23370).
* L-2-Aminoadipate 6-semialdehyde <=> L-2-Aminoadipate (R13037). Catalysed by L-aminoadipate-semialdehyde dehydrogenase: U0034_22240, U0034_27970.
* Glycine <=> L-Serine. 5,10-Methylenetetrahydrofolate + Glycine + H2O <=> Tetrahydrofolate + L-Serine (R00945, EC 2.1.2.1). Catalysed by glycine hydroxymethyltransferase: glyA (U0034_05535), U0034_18660, U0034_26820.
* Hydroxypyruvate <=> D-Glycerate. D-Glycerate + NAD+ <=> Hydroxypyruvate + NADH + H+ (R01388, EC 1.1.1.81). Catalysed by glyoxylate/hydroxypyruvate/2-ketogluconate reductase: U0034_00320, U0034_15815, U0034_24840; glyoxylate/hydroxypyruvate reductase: U0034_02365, U0034_11495, U0034_21370.
* D-Glycerate <=> 2-Phospho-D-glycerate. D-Glycerate + ATP <=> 2-Phospho-D-glycerate + ADP (R08572, EC 2.7.1.165). Catalysed by glycerate 2-kinase: U0034_01060.
* 2-Phospho-D-glycerate <=> Phosphoenolpyruvate. 2-Phospho-D-glycerate <=> Phosphoenolpyruvate + H2O (R00658, EC 4.2.1.11). Catalysed by enolase 1/2/3: eno (U0034_02695).
* trans-Cinnamate <=> cis-3-(3-Carboxyethenyl)-3,5-cyclohexadiene-1,2-diol. trans-Cinnamate + Oxygen + NADH + H+ <=> cis-3-(3-Carboxyethenyl)-3,5-cyclohexadiene-1,2-diol + NAD+ (R06783, EC 1.14.12.19). Catalysed by 3-phenylpropionate/trans-cinnamate dioxygenase ferredoxin reductase component: U0034_20990; 3-phenylpropionate/trans-cinnamate dioxygenase ferredoxin component: U0034_02960, U0034_20995.
* trans-3-Hydroxycinnamate <=> trans-2,3-Dihydroxycinnamate. trans-3-Hydroxycinnamate + Oxygen + NADH + H+ <=> trans-2,3-Dihydroxycinnamate + H2O + NAD+ (R06787, EC 1.14.13.127). Catalysed by 3-(3-hydroxy-phenyl)propionate hydroxylase: U0034_15185, U0034_28655.
* p-Tolualdehyde <=> Toluate. p-Tolualdehyde + NADP+ + H2O <=> Toluate + NADPH + H+ (R05289, EC 1.2.1.28). Catalysed by benzaldehyde dehydrogenase (NAD): U0034_23255.
